glutaminyl-tRNAgln biosynthesis via transamidation in an organism or community that the file does not name
Subsystem of agita_genomic (mishakula-group/Dechloromonas_agitata_GSM), a genome-scale metabolic model of an organism or community that the file does not name. It holds 5 reactions and 2 genes.

1. L-Glutamine amidohydrolase (GAM), EC 3.5.1.38, 3.5.1.2
   H2O-c0 + L-Glutamine-c0 => NH3-c0 + L-Glutamate-c0  (cytosol)
   Genes: NZ_KI912532_1_1779563_1780186

2. L-glutamate:tRNA(Glu) ligase (AMP-forming) (GLUTRS), EC 6.1.1.17
   ATP-c0 + L-Glutamate-c0 + tRNA-Glu-c0 => PPi-c0 + H+-c0 + AMP-c0 + L-Glutamyl-tRNA-Glu-c0  (cytosol)
   Genes: NZ_KI912532_1_3193441_3194823

3. L-Asparagine amidohydrolase (ASNN), EC 3.5.1.38, 3.5.1.2
   H2O-c0 + L-Asparagine-c0 => NH3-c0 + L-Aspartate-c0  (cytosol)
   Genes: NZ_KI912532_1_1779563_1780186

4. L-Aspartate ammonia-lyase (ASPT), EC 3.5.1.38, 3.5.1.2
   L-Aspartate-c0 => NH3-c0 + Fumarate-c0  (cytosol)
   Genes: NZ_KI912532_1_1779563_1780186

5. D-Glutamine amidohydrolase (rxn01153_c0), EC 3.5.1.38, 3.5.1.2
   H2O-c0 + D-Glutamine => NH3-c0 + D-Glutamate-c0  (cytosol)
   Genes: NZ_KI912532_1_1779563_1780186

Genes: NZ_KI912532_1_1779563_1780186, NZ_KI912532_1_3193441_3194823